Fatty acid biosynthesis in Geobacillus thermoleovorans
Subsystem of KBase model GCF_001610955.1, a genome-scale metabolic model of Geobacillus thermoleovorans. It holds 35 reactions and 26 genes.
The model file names no subsystems; reactions are grouped by the subsystem or pathway that their identifiers have in BiGG, VMH, KEGG or MetaCyc, so a group may be only a fragment of its pathway.

1. Butyryl-[acyl-carrier protein]:malonyl-CoA C-acyltransferase(decarboxylating, oxoacyl- and enoyl-reducing and thioester-hydrolysing), EC 1.3.1.10
   NADPH + 2 H+ + But-2-enoyl-[acyl-carrier protein] => NADP + Butyryl-ACP  (cytosol)
   Genes: fabL
   KEGG R04430

2. butyryl-[acyl-carrier protein]:malonyl-[acyl-carrier-protein] C-acyltransferase (decarboxylating), EC 2.3.1.179, 2.3.1.180, 2.3.1.41
   Butyryl-ACP + Malonyl-acyl-carrierprotein- => CO2 + 3-Oxohexanoyl-[acp] + ACP  (cytosol)
   Genes: GT3570_RS03920 and fabF and GT3570_RS09860
   KEGG R04952

3. (3R)-3-Hydroxyhexanoyl-[acyl-carrier-protein]:NADP+ oxidoreductase, EC 1.1.1.100, 2.3.1.85, 2.3.1.86
   NADP + D-3-Hydroxyhexanoyl-[acp] <=> NADPH + 3-Oxohexanoyl-[acp]  (cytosol)
   Genes: GT3570_RS06695 and GT3570_RS13590 and fabG and GT3570_RS07975 and GT3570_RS04835 and GT3570_RS13500
   KEGG R04953

4. [Acyl-carrier-protein] acetyltransferase
   CoA + H+ + hexadecanoyl-acp <=> Palmitoyl-CoA + ACP  (cytosol)
   Genes: fabD

5. Malonyl-CoA:[acyl-carrier-protein] S-malonyltransferase, EC 2.3.1.39, 2.3.1.85, 2.3.1.86
   H+ + Malonyl-CoA + ACP <=> CoA + Malonyl-acyl-carrierprotein-  (cytosol)
   Genes: fabD
   KEGG R01626

6. hexanoyl-[acyl-carrier protein]:malonyl-[acyl-carrier-protein] C-acyltransferase (decarboxylating), EC 2.3.1.179, 2.3.1.180, 2.3.1.41
   H+ + Hexanoyl-ACP + Malonyl-acyl-carrierprotein- => CO2 + 3-oxooctanoyl-acp + ACP  (cytosol)
   Genes: GT3570_RS03920 and fabF and GT3570_RS09860
   KEGG R04957

7. (3R)-3-Hydroxyoctanoyl-[acyl-carrier-protein]:NADP+ oxidoreductase, EC 1.1.1.100, 2.3.1.85, 2.3.1.86
   NADP + (R)-3-Hydroxyoctanoyl-[acyl-carrier protein] <=> NADPH + H+ + 3-oxooctanoyl-acp  (cytosol)
   Genes: GT3570_RS06695 and GT3570_RS13590 and fabG and GT3570_RS07975 and GT3570_RS04835 and GT3570_RS13500
   KEGG R04536

8. acetyl-CoA:[acyl-carrier-protein] S-acetyltransferase, EC 2.3.1.179, 2.3.1.180, 2.3.1.38
   Acetyl-CoA + ACP <=> CoA + Acetyl-ACP  (cytosol)
   Genes: GT3570_RS03920 and fabF and GT3570_RS09860
   KEGG R01624

9. Acyl-[acyl-carrier-protein]:malonyl-[acyl-carrier-protein] C-acyltransferase (decarboxylating), EC 2.3.1.179, 2.3.1.180, 2.3.1.41
   Malonyl-acyl-carrierprotein- + Acetyl-ACP => CO2 + Acetoacetyl-ACP + ACP  (cytosol)
   Genes: GT3570_RS03920 and fabF and GT3570_RS09860
   KEGG R04355

10. (3R)-3-Hydroxybutanoyl-[acyl-carrier protein]:NADP+ oxidoreductase, EC 1.1.1.100, 2.3.1.85, 2.3.1.86
   NADP + (R)-3-Hydroxybutanoyl-[acyl-carrier protein] <=> NADPH + Acetoacetyl-ACP  (cytosol)
   Genes: GT3570_RS06695 and GT3570_RS13590 and fabG and GT3570_RS07975 and GT3570_RS04835 and GT3570_RS13500
   KEGG R04533

11. Decanoyl-[acyl-carrier protein]:malonyl-[acyl-carrier-protein] C-acyltransferase (decarboxylating), EC 2.3.1.179, 2.3.1.180, 2.3.1.41
   Decanoyl-ACP + Malonyl-acyl-carrierprotein- => CO2 + 3-oxododecanoyl-acp + ACP  (cytosol)
   Genes: GT3570_RS03920 and fabF and GT3570_RS09860
   KEGG R04963

12. (3R)-3-Hydroxydodecanoyl-[acyl-carrier-protein]:NADP+ oxidoreductase, EC 1.1.1.100, 2.3.1.85, 2.3.1.86
   NADP + D-3-Hydroxydodecanoyl-[acp] <=> NADPH + 3-oxododecanoyl-acp  (cytosol)
   Genes: GT3570_RS06695 and GT3570_RS13590 and fabG and GT3570_RS07975 and GT3570_RS04835 and GT3570_RS13500
   KEGG R04964

13. dodecanoyl-[acyl-carrier-protein]:malonyl-[acyl-carrier-protein] C-acyltransferase (decarboxylating), EC 2.3.1.179, 2.3.1.180, 2.3.1.41
   Dodecanoyl-ACP + Malonyl-acyl-carrierprotein- => CO2 + 3-oxotetradecanoyl-acp + ACP  (cytosol)
   Genes: GT3570_RS03920 and fabF and GT3570_RS09860
   KEGG R04726

14. (3R)-3-Hydroxytetradecanoyl-[acyl-carrier-protein]:NADP+ oxidoreductase, EC 1.1.1.100, 2.3.1.85, 2.3.1.86
   NADP + HMA <=> NADPH + 3-oxotetradecanoyl-acp  (cytosol)
   Genes: GT3570_RS06695 and GT3570_RS13590 and fabG and GT3570_RS07975 and GT3570_RS04835 and GT3570_RS13500
   KEGG R04566

15. Tetradecanoyl-[acyl-carrier protein]:malonyl-[acyl-carrier-protein] C-acyltransferase (decarboxylating), EC 2.3.1.179, 2.3.1.180, 2.3.1.41
   Myristoyl-ACP + Malonyl-acyl-carrierprotein- => CO2 + 3-oxohexadecanoyl-acp + ACP  (cytosol)
   Genes: GT3570_RS03920 and fabF and GT3570_RS09860
   KEGG R04968

16. (3R)-3-Hydroxypalmitoyl-[acyl-carrier-protein]:NADP+ oxidoreductase, EC 1.1.1.100, 2.3.1.85, 2.3.1.86
   NADP + R-3-hydroxypalmitoyl-acyl-carrierprotein- <=> NADPH + 3-oxohexadecanoyl-acp  (cytosol)
   Genes: GT3570_RS06695 and GT3570_RS13590 and fabG and GT3570_RS07975 and GT3570_RS04835 and GT3570_RS13500
   KEGG R04543

17. Octanoyl-[acyl-carrier protein]:malonyl-[acyl-carrier-protein] C-acyltransferase (decarboxylating), EC 2.3.1.179, 2.3.1.180, 2.3.1.41
   Octanoyl-ACP + Malonyl-acyl-carrierprotein- => CO2 + 3-oxodecanoyl-acp + ACP  (cytosol)
   Genes: GT3570_RS03920 and fabF and GT3570_RS09860
   KEGG R04960

18. (3R)-3-Hydroxydecanoyl-[acyl-carrier-protein]:NADP+ oxidoreductase, EC 1.1.1.100, 2.3.1.85, 2.3.1.86
   NADP + (R)-3-Hydroxydecanoyl-[acyl-carrier protein] <=> NADPH + H+ + 3-oxodecanoyl-acp  (cytosol)
   Genes: GT3570_RS06695 and GT3570_RS13590 and fabG and GT3570_RS07975 and GT3570_RS04835 and GT3570_RS13500
   KEGG R04534

19. biotin-carboxyl-carrier-protein:carbon-dioxide ligase (ADP-forming), EC 6.3.4.14
   ATP + H2CO3 + Holo-[carboxylase] <=> ADP + Phosphate + H+ + Carboxybiotin-carboxyl-carrier protein  (cytosol)
   Genes: accC and accB and GT3570_RS10375
   KEGG R04385

20. Dodecanoyl-[acyl-carrier protein]:malonyl-CoA C-acyltransferase(decarboxylating, oxoacyl- and enoyl-reducing), EC 1.3.1.9, 2.3.1.86
   NADH + 2 H+ + (2E)-Dodecenoyl-[acp] => NAD + Dodecanoyl-ACP  (cytosol)
   Genes: fabI
   KEGG R04724

21. Tetradecanoyl-[acyl-carrier protein]:malonyl-CoA C-acyltransferase(decarboxylating, oxoacyl- and enoyl-reducing and thioester-hydrolysing), EC 1.3.1.10, 2.3.1.85
   NADPH + 2 H+ + (2E)-Tetradecenoyl-[acp] => NADP + Myristoyl-ACP  (cytosol)
   Genes: fabL
   KEGG R04967

22. Decanoyl-[acyl-carrier protein]:malonyl-CoA C-acyltransferase(decarboxylating, oxoacyl- and enoyl-reducing), EC 1.3.1.9, 2.3.1.86
   NADH + 2 H+ + (2E)-Decenoyl-[acp] => NAD + Decanoyl-ACP  (cytosol)
   Genes: fabI
   KEGG R04961

23. Decanoyl-[acyl-carrier protein]:malonyl-CoA C-acyltransferase(decarboxylating, oxoacyl- and enoyl-reducing and thioester-hydrolysing), EC 1.3.1.10, 2.3.1.85
   NADPH + 2 H+ + (2E)-Decenoyl-[acp] => NADP + Decanoyl-ACP  (cytosol)
   Genes: fabL
   KEGG R04962

24. Butyryl-[acyl-carrier protein]:malonyl-CoA C-acyltransferase(decarboxylating, oxoacyl- and enoyl-reducing), EC 1.3.1.9, 2.3.1.86
   NADH + 2 H+ + But-2-enoyl-[acyl-carrier protein] => NAD + Butyryl-ACP  (cytosol)
   Genes: fabI
   KEGG R04429

25. rxn07579, EC 1.3.1.-, 1.3.1.9
   NADH + H+ + (2E)-Octadecenoyl-[acp] <=> NAD + Stearoyl-[acyl-carrier protein]  (cytosol)
   Genes: fabI
   KEGG R07765

26. fatty-acid--CoA ligase (hexadecenoate), peroxisomal
   ATP + CoA + hexadecenoate => PPi + AMP + Hexadecenoyl-CoA  (cytosol)
   Genes: GT3570_RS06230 and GT3570_RS07700 and GT3570_RS03210 and GT3570_RS07265 and GT3570_RS07190 and GT3570_RS06690 and GT3570_RS10140 and GT3570_RS13180 and GT3570_RS07105 and GT3570_RS04855 and GT3570_RS13610

27. Hexanoyl-[acyl-carrier protein]:oxoacyl- and enoyl-reducing and thioester-hydrolysing), EC 1.3.1.10, 1.3.1.39, 2.3.1.85
   NADPH + H+ + (2E)-Hexenoyl-[acp] => NADP + Hexanoyl-ACP  (cytosol)
   Genes: fabL
   KEGG R04956

28. Octanoyl-[acyl-carrier protein]:malonyl-CoA C-acyltransferase(decarboxylating, oxoacyl- and enoyl-reducing), EC 1.3.1.9, 2.3.1.86
   NADH + H+ + (2E)-Octenoyl-[acp] => NAD + Octanoyl-ACP  (cytosol)
   Genes: fabI
   KEGG R04958

29. Palmitate:CoA ligase (AMP-forming), EC 6.2.1.3
   ATP + CoA + Palmitate => PPi + AMP + H+ + Palmitoyl-CoA  (cytosol)
   Genes: (GT3570_RS07700 and GT3570_RS06230 and GT3570_RS03210 and GT3570_RS07265 and GT3570_RS07190 and GT3570_RS06690 and GT3570_RS13180 and GT3570_RS10140 and GT3570_RS07105 and GT3570_RS04855 and GT3570_RS13610) or GT3570_RS07700
   KEGG R01280

30. Hexadecanoyl-[acyl-carrier protein:malonyl-CoA C-acyltransferase(decarboxylating, oxoacyl- and enoyl-reducing and thioester-hydrolysing), EC 1.3.1.10, 2.3.1.85
   NADPH + H+ + (2E)-Hexadecenoyl-[acp] => NADP + hexadecanoyl-acp  (cytosol)
   Genes: fabL
   KEGG R04970

31. Dodecanoyl-[acyl-carrier protein]: malonyl-CoA C-acyltransferase(decarboxylating, oxoacyl- and enoyl-reducing and thioester-hydrolysing), EC 1.3.1.10, 1.3.1.39, 2.3.1.85
   NADPH + 2 H+ + (2E)-Dodecenoyl-[acp] => NADP + Dodecanoyl-ACP  (cytosol)
   Genes: fabL
   KEGG R04725

32. Hexadecanoyl-[acyl-carrier protein]:malonyl-CoA C-acyltransferase(decarboxylating, oxoacyl- and enoyl-reducing), EC 1.3.1.9, 2.3.1.86
   NADH + H+ + (2E)-Hexadecenoyl-[acp] => NAD + hexadecanoyl-acp  (cytosol)
   Genes: fabI
   KEGG R04969

33. Tetradecanoyl-[acyl-carrier protein]:malonyl-CoA C-acyltransferase(decarboxylating, oxoacyl- and enoyl-reducing), EC 1.3.1.9, 2.3.1.86
   NADH + 2 H+ + (2E)-Tetradecenoyl-[acp] => NAD + Myristoyl-ACP  (cytosol)
   Genes: fabI
   KEGG R04966

34. Octanoyl-[acyl-carrier protein]:malonyl-CoA C-acyltransferase(decarboxylating, oxoacyl- and enoyl-reducing and thioester-hydrolysing), EC 1.3.1.10, 1.3.1.39, 2.3.1.85
   NADPH + H+ + (2E)-Octenoyl-[acp] => NADP + Octanoyl-ACP  (cytosol)
   Genes: fabL
   KEGG R04959

35. Hexanoyl-[acyl-carrier protein]:malonyl-CoA C-acyltransferase(decarboxylating, oxoacyl- and enoyl-reducing), EC 1.3.1.9, 2.3.1.86
   NADH + H+ + (2E)-Hexenoyl-[acp] => NAD + Hexanoyl-ACP  (cytosol)
   Genes: fabI
   KEGG R04955